# Cardiolipin Biosynthesis CL(8:0/21:0/a-25:0/a-25:0) (SMP0338781)

Organism: Mus musculus
Category: Metabolite Pathway / Metabolic

## Description
Cardiolipin (CL) is an important component of the inner mitochondrial membrane where it constitutes about 20% of the total lipid composition. It is essential for the optimal function of numerous enzymes that are involved in mitochondrial energy metabolism (Wikipedia). Cardiolipin biosynthesis occurs mainly in the mitochondria, but there also exists an alternative synthesis route for CDP-diacylglycerol that takes place in the endoplasmic reticulum. This second route may supplement this pathway. All membrane-localized enzymes are coloured dark green in the image. First, dihydroxyacetone phosphate (or glycerone phosphate) from glycolysis is used by the cytosolic enzyme glycerol-3-phosphate dehydrogenase [NAD(+)] to synthesize sn-glycerol 3-phosphate. Second, the mitochondrial outer membrane enzyme glycerol-3-phosphate acyltransferase esterifies an acyl-group to the sn-1 position of sn-glycerol 3-phosphate to form 1-acyl-sn-glycerol 3-phosphate (lysophosphatidic acid or LPA). Third, the enzyme 1-acyl-sn-glycerol-3-phosphate acyltransferase converts LPA into phosphatidic acid (PA or 1,2-diacyl-sn-glycerol 3-phosphate) by esterifying an acyl-group to the sn-2 position of the glycerol backbone. PA is then transferred to the inner mitochondrial membrane to continue cardiolipin synthesis. Fourth, magnesium-dependent phosphatidate cytidylyltransferase catalyzes the conversion of PA into CDP-diacylglycerol. Fifth, CDP-diacylglycerol--glycerol-3-phosphate 3-phosphatidyltransferase synthesizes phosphatidylglycerophosphate (PGP). Sixth, phosphatidylglycerophosphatase and protein-tyrosine phosphatase dephosphorylates PGP to form phosphatidylglycerol (PG). Last, cardiolipin synthase catalyzes the synthesis of cardiolipin by transferring a phosphatidyl group from a second CDP-diacylglycerol to PG. It requires a divalent metal cation cofactor.

## References
PMID 3027100, PMID 3755721, PMID 3015943, PMID 1721057, PMID 16682971, PMID 16141072